Generated from BioCyc Pathway/Genome Database (bernardnguyen/RetSynth): equisetin biosynthesis
Organism: an organism or community that the file does not name
3 reactions and 3 genes.

1. RXN-16694, EC 2.1.1.-
   trichosetin + S-adenosyl-L-methionine → equisetin + S-adenosyl-L-homocysteine + H+  (CCO-CYTOSOL)
   Genes: G-44043

2. equisitin synthetase, EC 6.3.2.-
   1-[(1S,2R,4aS,6R,8aR)-1,6-dimethyl-2-[(1E)-prop-1-en-1-yl)]-1,2,4a,5,6,7,8,8a-octahydronaphthalen-1-yl]butane-1,3-dioyl-[acp] + L-serine + ATP → trichosetin + a holo-[acyl-carrier protein] + AMP + diphosphate + H+  (CCO-CYTOSOL)
   Genes: G-44041

3. RXN-16692, EC 2.3.1.-
   8 malonyl-CoA + a holo-[acyl-carrier protein] + 2 S-adenosyl-L-methionine + 8 NADPH + 14 H+ → 1-[(1S,2R,4aS,6R,8aR)-1,6-dimethyl-2-[(1E)-prop-1-en-1-yl)]-1,2,4a,5,6,7,8,8a-octahydronaphthalen-1-yl]butane-1,3-dioyl-[acp] + 8 CoA + 2 S-adenosyl-L-homocysteine + 8 NADP+ + 8 CO2 + 6 H2O  (CCO-CYTOSOL)
   Genes: (G-44042) or (G-44041)